EMBL GEMs Tannerella forsythia 92A2: Membrane Lipid Metabolism
Organism: Tannerella forsythia 92A2
26 reactions and 15 genes.
The model file names no subsystems; reactions are grouped by the subsystem or pathway that their identifiers have in BiGG, VMH, KEGG or MetaCyc, so a group may be only a fragment of its pathway.

1. Acetyl-CoA acyltransferase (hexadecanoyl-CoA), (r) (ACACT8r)
   3-Oxooctadecanoyl-CoA + CoA <-> Acetyl-CoA + Palmitoyl-CoA (n-C16:0CoA)  (cytosol)

2. Acetyl-CoA C-acyltransferase (butanoyl-CoA) (r) (ACACT2r), EC 2.3.1.9
   Acetyl-CoA + Butanoyl-CoA <-> 3-Oxohexanoyl-CoA + CoA  (cytosol)

3. Acetyl-CoA carboxylase (ACCOAC), EC 6.4.1.2
   Acetyl-CoA + ATP + Bicarbonate -> ADP + H+ + Malonyl-CoA + Phosphate  (cytosol)
   Genes: BFO_RS04220 [WP_014224385_1] and BFO_RS04230 [WP_014224387_1]

4. Malonyl-CoA-ACP transacylase (MCOATA), EC 2.3.1.86
   Acyl carrier protein + Malonyl-CoA <-> CoA + Malonyl-[acyl-carrier protein]  (cytosol)
   Genes: fabD [WP_014226406_1]

5. Beta-ketoacyl-ACP synthase (KAS14), EC 2.3.1.86
   Acetyl-ACP + H+ + Malonyl-[acyl-carrier protein] -> Acyl carrier protein + Acetoacetyl-ACP + CO2  (cytosol)
   Genes: WP_014223497.1 or BFO_RS04680 [WP_014224485_1] or fabF [WP_014224505_1] or BFO_RS04940 [WP_014224544_1] or WP_014224683.1 or BFO_RS02175 [WP_041590587_1] or (fabF [WP_014224505_1] and BFO_RS02175 [WP_041590587_1])

6. Acetyl-CoA ACP transacylase (ACOATA), EC 2.3.1.86
   Acyl carrier protein + Acetyl-CoA <-> Acetyl-ACP + CoA  (cytosol)
   Genes: WP_014223497.1 or BFO_RS04680 [WP_014224485_1] or fabF [WP_014224505_1] or BFO_RS04940 [WP_014224544_1] or BFO_RS09485 [WP_014225485_1] or BFO_RS02175 [WP_041590587_1] or (BFO_RS04680 [WP_014224485_1] and BFO_RS05660 [WP_014224678_1]) or (BFO_RS04775 [WP_014224504_1] and BFO_RS09485 [WP_014225485_1])

7. Beta-ketoacyl-ACP synthase (2) (KAS15), EC 2.3.1.180
   Acetyl-CoA + H+ + Malonyl-[acyl-carrier protein] -> Acetoacetyl-ACP + CO2 + CoA  (cytosol)
   Genes: BFO_RS04680 [WP_014224485_1] or fabF [WP_014224505_1] or BFO_RS04940 [WP_014224544_1] or BFO_RS09485 [WP_014225485_1] or BFO_RS02175 [WP_041590587_1] or (fabF [WP_014224505_1] and BFO_RS02175 [WP_041590587_1])

8. 3-hydroxy-myristoyl-ACP synthesis (KAS16)
   Dodecanoyl-ACP (n-C12:0ACP) + 2 H+ + Malonyl-[acyl-carrier protein] + NADPH -> (R)-3-Hydroxytetradecanoyl-[acyl-carrier protein] + Acyl carrier protein + CO2 + NADP+  (cytosol)
   Genes: (WP_014223497.1 and fabG [WP_014224677_1]) or (fabF [WP_014224505_1] and fabG [WP_014224677_1]) or (fabF [WP_014224505_1] and fabG [WP_014225484_1] and BFO_RS02175 [WP_041590587_1])

9. Malonyl-ACP decarboxylase (MACPD), EC 4.1.1.87
   H+ + Malonyl-[acyl-carrier protein] -> Acetyl-ACP + CO2  (cytosol)
   Genes: WP_014223497.1 or BFO_RS04680 [WP_014224485_1] or fabF [WP_014224505_1] or BFO_RS04940 [WP_014224544_1] or BFO_RS02175 [WP_041590587_1]

10. Acyl-CoA dehydrogenase (hexadecanoyl-CoA) (ACOAD7f), EC 1.3.99.3
   FAD + Palmitoyl-CoA (n-C16:0CoA) <-> FADH2 + Trans-Hexadec-2-enoyl-CoA  (cytosol)
   Genes: BFO_RS06480 [WP_014224842_1]

11. 3-cis-2-trans-enoyl-CoA isomerase (CTECOAI7), EC 5.3.3.8
   Hexadecenoyl-CoA (n-C16:1CoA) <-> Trans-Hexadec-2-enoyl-CoA  (cytosol)

12. Acyl-CoA dehydrogenase (butanoyl-CoA) (ACOAD1f), EC 1.3.99.3
   Butanoyl-CoA + FAD <-> Crotonoyl-CoA + FADH2  (cytosol)
   Genes: BFO_RS01160 [WP_014223719_1] or BFO_RS06480 [WP_014224842_1]

13. Acyl-CoA dehydrogenase (hexanoyl-CoA) (ACOAD2f), EC 1.3.99.3
   FAD + Hexanoyl-CoA (n-C6:0CoA) <-> FADH2 + Trans-Hex-2-enoyl-CoA  (cytosol)
   Genes: BFO_RS01160 [WP_014223719_1] or BFO_RS06480 [WP_014224842_1]

14. Acyl-CoA dehydrogenase (octanoyl-CoA) (ACOAD3f), EC 1.3.99.3
   FAD + Octanoyl-CoA (n-C8:0CoA) <-> FADH2 + Trans-Oct-2-enoyl-CoA  (cytosol)
   Genes: BFO_RS06480 [WP_014224842_1]

15. 3-hydroxyacyl-CoA dehydratase (3-hydroxyoctanoyl-CoA) (ECOAH3), EC 4.2.1.74
   (S)-3-Hydroxyoctanoyl-CoA <-> H2O + Trans-Oct-2-enoyl-CoA  (cytosol)

16. Acyl-CoA dehydrogenase (decanoyl-CoA) (ACOAD4f), EC 1.3.99.3
   Decanoyl-CoA (n-C10:0CoA) + FAD <-> Trans-Dec-2-enoyl-CoA + FADH2  (cytosol)
   Genes: BFO_RS06480 [WP_014224842_1]

17. Acyl-CoA dehydrogenase (dodecanoyl-CoA) (ACOAD5f), EC 1.3.99.3
   Dodecanoyl-CoA (n-C12:0CoA) + FAD -> Trans-Dodec-2-enoyl-CoA + FADH2  (cytosol)
   Genes: BFO_RS06480 [WP_014224842_1]

18. 3-hydroxyacyl-CoA dehydratase (3-hydroxydodecanoyl-CoA) (ECOAH5), EC 4.2.1.74
   (S)-3-Hydroxydodecanoyl-CoA <-> Trans-Dodec-2-enoyl-CoA + H2O  (cytosol)

19. Acyl-CoA dehydrogenase (tetradecanoyl-CoA) (ACOAD6f), EC 1.3.99.3
   FAD + Tetradecanoyl-CoA (n-C14:0CoA) <-> FADH2 + Trans-Tetradec-2-enoyl-CoA  (cytosol)
   Genes: BFO_RS06480 [WP_014224842_1]

20. 3-hydroxyacyl-CoA dehydratase (3-hydroxytetradecanoyl-CoA) (ECOAH6), EC 4.2.1.74
   (S)-3-Hydroxytetradecanoyl-CoA <-> H2O + Trans-Tetradec-2-enoyl-CoA  (cytosol)

21. Acyl-CoA dehydrogenase (octadecanoyl-CoA) (ACOAD8f)
   FAD + Stearoyl-CoA (n-C18:0CoA) <-> FADH2 + Trans-Octadec-2-enoyl-CoA  (cytosol)
   Genes: BFO_RS06480 [WP_014224842_1]

22. 3-cis-2-trans-enoyl-CoA isomerase (CTECOAI8), EC 5.3.3.8
   Octadecenoyl-CoA (n-C18:1CoA) <-> Trans-Octadec-2-enoyl-CoA  (cytosol)

23. 3-hydroxyacyl-CoA dehydratase (3-hydroxyoctadecanoyl-CoA) (ECOAH8), EC 4.2.1.134
   (S)-3-Hydroxyoctadecanoyl-CoA <-> H2O + Trans-Octadec-2-enoyl-CoA  (cytosol)

24. 3-hydroxyacyl-CoA dehydrogenase (3-oxooctanoyl-CoA) (HACD3i), EC 1.1.1.35
   (S)-3-Hydroxyoctanoyl-CoA + NAD+ -> 3-Oxooctanoyl-CoA + H+ + NADH  (cytosol)

25. 3-hydroxyacyl-CoA dehydrogenase (3-oxotetradecanoyl-CoA) (HACD6), EC 1.1.1.35
   3-Oxotetradecanoyl-CoA + H+ + NADH <-> (S)-3-Hydroxytetradecanoyl-CoA + NAD+  (cytosol)

26. 3-hydroxyacyl-CoA dehydrogenase (3-oxooctadecanoyl-CoA), peroxisomal (HACD8), EC 1.1.1.35
   3-Oxooctadecanoyl-CoA + H+ + NADH <-> (S)-3-Hydroxyoctadecanoyl-CoA + NAD+  (cytosol)

Genes: BFO_RS04220, BFO_RS04230, BFO_RS01160, BFO_RS06480, WP_014223497.1, BFO_RS04680, fabF, BFO_RS04940, BFO_RS09485, BFO_RS02175, BFO_RS05660, BFO_RS04775, WP_014224683.1, fabG, fabD